Pathway: Metabolic pathways - Streptomyces seoulensis (part 2 of 8)
KEGG pathway sseo01100
Organism: Streptomyces seoulensis (Prokaryotes > Bacteria > Actinomycetota > Streptomyces)
Projected from a reference pathway through KEGG orthologs, so not all of it need apply to this organism.

## Cobalamin biosynthesis, cobyrinate a,c-diamide => cobalamin (module M00122, complete in this genome)
5) Adenosyl cobinamide phosphate <=> Adenosine-GDP-cobinamide. Adenosyl cobinamide phosphate + GTP <=> Adenosine-GDP-cobinamide + Diphosphate (R05222, EC 2.7.7.62). Catalysed by adenosylcobinamide kinase / adenosylcobinamide-phosphate guanylyltransferase: D0Z67_07720.
6) New starting compound: Dimethylbenzimidazole <=> N1-(5-Phospho-alpha-D-ribosyl)-5,6-dimethylbenzimidazole. Nicotinate D-ribonucleotide + Dimethylbenzimidazole <=> Nicotinate + N1-(5-Phospho-alpha-D-ribosyl)-5,6-dimethylbenzimidazole + H+ (R04148, EC 2.4.2.21). Catalysed by nicotinate-nucleotide--dimethylbenzimidazole phosphoribosyltransferase: cobT (D0Z67_04665), cobT (D0Z67_07730).
7) N1-(5-Phospho-alpha-D-ribosyl)-5,6-dimethylbenzimidazole <=> alpha-Ribazole. N1-(5-Phospho-alpha-D-ribosyl)-5,6-dimethylbenzimidazole + H2O <=> alpha-Ribazole + Orthophosphate (R04594, EC 3.1.3.73). Catalysed by ribonuclease H / adenosylcobalamin/alpha-ribazole phosphatase: D0Z67_08220, D0Z67_18485.
8) Adenosine-GDP-cobinamide + alpha-Ribazole <=> Cobamide coenzyme. Cobamide coenzyme + GMP <=> Adenosine-GDP-cobinamide + alpha-Ribazole (R05223, EC 2.7.8.26). Catalysed by adenosylcobinamide-GDP ribazoletransferase: D0Z67_07750.

## Gluconeogenesis, oxaloacetate => fructose-6P (module M00003, complete in this genome)
1) Oxaloacetate <=> Phosphoenolpyruvate. GTP + Oxaloacetate <=> GDP + Phosphoenolpyruvate + CO2 (R00431, EC 4.1.1.32). Catalysed by phosphoenolpyruvate carboxykinase (GTP): D0Z67_18520. Alternatively: ITP + Oxaloacetate <=> IDP + Phosphoenolpyruvate + CO2 (R00726, EC 4.1.1.32). Catalysed by phosphoenolpyruvate carboxykinase (GTP): D0Z67_18520.
2) Phosphoenolpyruvate <=> 2-Phospho-D-glycerate. Reaction R00658 (D0Z67_11575), as in step 9 of module M00001.
3) 2-Phospho-D-glycerate <=> 3-Phospho-D-glycerate. Reaction R01518 (D0Z67_13245), as in step 8 of module M00001.
4) 3-Phospho-D-glycerate <=> 3-Phospho-D-glyceroyl phosphate. Reaction R01512 (pgk), as in step 7 of module M00001.
5) 3-Phospho-D-glyceroyl phosphate <=> D-Glyceraldehyde 3-phosphate. Reaction R01061 (D0Z67_00365, gap), as in step 6 of module M00001.
6) D-Glyceraldehyde 3-phosphate <=> Glycerone phosphate. Reaction R01015 (D0Z67_06555), as in step 5 of module M00001.
7) Glycerone phosphate + D-Glyceraldehyde 3-phosphate <=> D-Fructose 1,6-bisphosphate. Reaction R01068 (D0Z67_02220, D0Z67_15450), as in step 4 of module M00001.
8) D-Fructose 1,6-bisphosphate <=> D-Fructose 6-phosphate. D-Fructose 1,6-bisphosphate + H2O <=> D-Fructose 6-phosphate + Orthophosphate (R00762, EC 3.1.3.11). Catalysed by fructose-1,6-bisphosphatase II: glpX (D0Z67_18760).

## C5 isoprenoid biosynthesis, non-mevalonate pathway (module M00096, complete in this genome)
1) D-Glyceraldehyde 3-phosphate + Pyruvate <=> 1-Deoxy-D-xylulose 5-phosphate. Pyruvate + D-Glyceraldehyde 3-phosphate <=> 1-Deoxy-D-xylulose 5-phosphate + CO2 (R05636, EC 2.2.1.7). Catalysed by 1-deoxy-D-xylulose-5-phosphate synthase: dxs (D0Z67_22915), dxs (D0Z67_24840).
2) 1-Deoxy-D-xylulose 5-phosphate <=> 2-C-Methyl-D-erythritol 4-phosphate. 2-C-Methyl-D-erythritol 4-phosphate + NADP+ <=> 1-Deoxy-D-xylulose 5-phosphate + NADPH + H+ (R05688, EC 1.1.1.267). Catalysed by 1-deoxy-D-xylulose-5-phosphate reductoisomerase: D0Z67_21410.
3) 2-C-Methyl-D-erythritol 4-phosphate <=> 4-(Cytidine 5'-diphospho)-2-C-methyl-D-erythritol. 2-C-Methyl-D-erythritol 4-phosphate + CTP <=> 4-(Cytidine 5'-diphospho)-2-C-methyl-D-erythritol + Diphosphate (R05633, EC 2.7.7.60). Catalysed by 2-C-methyl-D-erythritol 4-phosphate cytidylyltransferase: D0Z67_13165.
4) 4-(Cytidine 5'-diphospho)-2-C-methyl-D-erythritol <=> 2-Phospho-4-(cytidine 5'-diphospho)-2-C-methyl-D-erythritol. 4-(Cytidine 5'-diphospho)-2-C-methyl-D-erythritol + ATP <=> 2-Phospho-4-(cytidine 5'-diphospho)-2-C-methyl-D-erythritol + ADP (R05634, EC 2.7.1.148). Catalysed by 4-diphosphocytidyl-2-C-methyl-D-erythritol kinase: D0Z67_11840.
5) 2-Phospho-4-(cytidine 5'-diphospho)-2-C-methyl-D-erythritol <=> 2-C-Methyl-D-erythritol 2,4-cyclodiphosphate. 2-Phospho-4-(cytidine 5'-diphospho)-2-C-methyl-D-erythritol <=> 2-C-Methyl-D-erythritol 2,4-cyclodiphosphate + CMP (R05637, EC 4.6.1.12). Catalysed by 2-C-methyl-D-erythritol 2,4-cyclodiphosphate synthase: D0Z67_13160.
6) 2-C-Methyl-D-erythritol 2,4-cyclodiphosphate <=> 1-Hydroxy-2-methyl-2-butenyl 4-diphosphate. 2-C-Methyl-D-erythritol 2,4-cyclodiphosphate + 2 Reduced ferredoxin <=> 1-Hydroxy-2-methyl-2-butenyl 4-diphosphate + H2O + 2 Oxidized ferredoxin (R08689, EC 1.17.7.1). Catalysed by (E)-4-hydroxy-3-methylbut-2-enyl-diphosphate synthase: D0Z67_21420, D0Z67_24835. Alternatively: 1-Hydroxy-2-methyl-2-butenyl 4-diphosphate + H2O + Oxidized flavodoxin <=> 2-C-Methyl-D-erythritol 2,4-cyclodiphosphate + Reduced flavodoxin (R10859, EC 1.17.7.3). Catalysed by (E)-4-hydroxy-3-methylbut-2-enyl-diphosphate synthase: D0Z67_21420, D0Z67_24835.
7) 1-Hydroxy-2-methyl-2-butenyl 4-diphosphate <=> Isopentenyl diphosphate. 1-Hydroxy-2-methyl-2-butenyl 4-diphosphate + 2 Reduced ferredoxin + 2 H+ <=> Isopentenyl diphosphate + 2 Oxidized ferredoxin + H2O (R05884, EC 1.17.7.4). Catalysed by 4-hydroxy-3-methylbut-2-en-1-yl diphosphate reductase: D0Z67_18785.
8) Isopentenyl diphosphate <=> Dimethylallyl diphosphate (R01123, EC 5.3.3.2). Catalysed by isopentenyl-diphosphate Delta-isomerase: D0Z67_24750.

## Heme biosynthesis, bacteria, glutamyl-tRNA => coproporphyrin III => heme (module M00926, complete in this genome)
1) L-Glutamyl-tRNA(Glu) <=> (S)-4-Amino-5-oxopentanoate. Reaction R04109 (D0Z67_16490), as in step 2 of module M00121.
2) (S)-4-Amino-5-oxopentanoate <=> 5-Aminolevulinate. Reaction R02272 (hemL), as in step 3 of module M00121.
3) 5-Aminolevulinate <=> Porphobilinogen. Reaction R00036 (D0Z67_16520), as in step 4 of module M00121.
4) Porphobilinogen <=> Hydroxymethylbilane. Reaction R00084 (hemC, D0Z67_16495), as in step 5 of module M00121.
5) Hydroxymethylbilane <=> Uroporphyrinogen III. Reaction R03165 (D0Z67_16500), as in step 6 of module M00121.
6) Uroporphyrinogen III <=> Coproporphyrinogen III. Reaction R03197 (D0Z67_22990), as in step 7 of module M00121.
7) Coproporphyrinogen III <=> Coproporphyrin III. Coproporphyrinogen III + 3 Oxygen <=> Coproporphyrin III + 3 Hydrogen peroxide (R04178, EC 1.3.3.15). Catalysed by protoporphyrinogen/coproporphyrinogen III oxidase: hemG.
8) Coproporphyrin III <=> Fe-coproporphyrin III. Fe-coproporphyrin III + 2 H+ <=> Coproporphyrin III + Fe2+ (R11329, EC 4.99.1.9). Catalysed by protoporphyrin/coproporphyrin ferrochelatase: D0Z67_22310.
9) Fe-coproporphyrin III <=> Heme. Fe-coproporphyrin III + 2 Hydrogen peroxide <=> Heme + 2 CO2 + 4 H2O (R11522, EC 1.3.98.5). Catalysed by hydrogen peroxide-dependent heme synthase: D0Z67_23020.

## Deoxyribonucleotide biosynthesis, ADP/GDP/CDP/UDP => dATP/dGTP/dCTP/dUTP (module M00053, complete in this genome)
1) ADP <=> dADP. dADP + Thioredoxin disulfide + H2O <=> Thioredoxin + ADP (R02017, EC 1.17.4.1). Catalysed by ribonucleoside-diphosphate reductase alpha chain: D0Z67_19560, D0Z67_22050; ribonucleoside-diphosphate reductase beta chain: D0Z67_19555.
2) dADP <=> dATP. ATP + dADP <=> ADP + dATP (R01137, EC 2.7.4.6). Catalysed by nucleoside-diphosphate kinase: D0Z67_09480.
3) New starting compound: GDP <=> dGDP. dGDP + Thioredoxin disulfide + H2O <=> GDP + Thioredoxin (R02019, EC 1.17.4.1). Catalysed by ribonucleoside-diphosphate reductase alpha chain: D0Z67_19560, D0Z67_22050; ribonucleoside-diphosphate reductase beta chain: D0Z67_19555.
4) dGDP <=> dGTP. ATP + dGDP <=> ADP + dGTP (R01857, EC 2.7.4.6). Catalysed by nucleoside-diphosphate kinase: D0Z67_09480.
5) New starting compound: CDP <=> dCDP. dCDP + Thioredoxin disulfide + H2O <=> Thioredoxin + CDP (R02024, EC 1.17.4.1). Catalysed by ribonucleoside-diphosphate reductase alpha chain: D0Z67_19560, D0Z67_22050; ribonucleoside-diphosphate reductase beta chain: D0Z67_19555.
6) dCDP <=> dCTP. ATP + dCDP <=> ADP + dCTP (R02326, EC 2.7.4.6). Catalysed by nucleoside-diphosphate kinase: D0Z67_09480.
7) New starting compound: UDP <=> dUDP. dUDP + Thioredoxin disulfide + H2O <=> Thioredoxin + UDP (R02018, EC 1.17.4.1). Catalysed by ribonucleoside-diphosphate reductase alpha chain: D0Z67_19560, D0Z67_22050; ribonucleoside-diphosphate reductase beta chain: D0Z67_19555.
8) dUDP <=> dUTP. ATP + dUDP <=> ADP + dUTP (R02331, EC 2.7.4.6). Catalysed by nucleoside-diphosphate kinase: D0Z67_09480.

## Siroheme biosynthesis, glutamyl-tRNA => siroheme (module M00846, complete in this genome)
1) L-Glutamyl-tRNA(Glu) <=> (S)-4-Amino-5-oxopentanoate. Reaction R04109 (D0Z67_16490), as in step 2 of module M00121.
2) (S)-4-Amino-5-oxopentanoate <=> 5-Aminolevulinate. Reaction R02272 (hemL), as in step 3 of module M00121.
3) 5-Aminolevulinate <=> Porphobilinogen. Reaction R00036 (D0Z67_16520), as in step 4 of module M00121.
4) Porphobilinogen <=> Hydroxymethylbilane. Reaction R00084 (hemC, D0Z67_16495), as in step 5 of module M00121.
5) Hydroxymethylbilane <=> Uroporphyrinogen III. Reaction R03165 (D0Z67_16500), as in step 6 of module M00121.
6) Uroporphyrinogen III <=> Precorrin 2. 2 S-Adenosyl-L-methionine + Uroporphyrinogen III <=> 2 S-Adenosyl-L-homocysteine + Precorrin 2 (R03194, EC 2.1.1.107). Catalysed by uroporphyrin-III C-methyltransferase / precorrin-2 dehydrogenase / sirohydrochlorin ferrochelatase: cobA (D0Z67_04660); uroporphyrinogen III methyltransferase / synthase: D0Z67_16500.
7) Precorrin 2 <=> Sirohydrochlorin. Precorrin 2 + NAD+ <=> Sirohydrochlorin + NADH + H+ (R03947, EC 1.3.1.76). Catalysed by uroporphyrin-III C-methyltransferase / precorrin-2 dehydrogenase / sirohydrochlorin ferrochelatase: cobA.
8) Sirohydrochlorin <=> Siroheme. Siroheme + 2 H+ <=> Fe2+ + Sirohydrochlorin (R02864, EC 4.99.1.4). Catalysed by uroporphyrin-III C-methyltransferase / precorrin-2 dehydrogenase / sirohydrochlorin ferrochelatase: cobA.

## UDP-MurNAc biosynthesis, Fru-6P => UDP-MurNAc (module M00995, complete in this genome)
1) D-Fructose 6-phosphate <=> D-Glucosamine 6-phosphate. L-Glutamine + D-Fructose 6-phosphate <=> L-Glutamate + D-Glucosamine 6-phosphate (R00768, EC 2.6.1.16). Catalysed by glutamine---fructose-6-phosphate transaminase (isomerizing): glmS (D0Z67_10290), glmS (D0Z67_17415).
2) D-Glucosamine 6-phosphate <=> alpha-D-Glucosamine 1-phosphate. alpha-D-Glucosamine 1-phosphate <=> D-Glucosamine 6-phosphate (R02060, EC 5.4.2.10). Catalysed by phosphoglucosamine mutase: D0Z67_17390.
3) alpha-D-Glucosamine 1-phosphate <=> N-Acetyl-alpha-D-glucosamine 1-phosphate. Acetyl-CoA + alpha-D-Glucosamine 1-phosphate <=> CoA + N-Acetyl-alpha-D-glucosamine 1-phosphate (R05332, EC 2.3.1.157). Catalysed by bifunctional UDP-N-acetylglucosamine pyrophosphorylase / glucosamine-1-phosphate N-acetyltransferase: glmU (D0Z67_11725).
4) N-Acetyl-alpha-D-glucosamine 1-phosphate <=> UDP-N-acetyl-alpha-D-glucosamine. UTP + N-Acetyl-alpha-D-glucosamine 1-phosphate <=> Diphosphate + UDP-N-acetyl-alpha-D-glucosamine (R00416, EC 2.7.7.23). Catalysed by bifunctional UDP-N-acetylglucosamine pyrophosphorylase / glucosamine-1-phosphate N-acetyltransferase: glmU.
5) UDP-N-acetyl-alpha-D-glucosamine <=> UDP-N-acetyl-3-(1-carboxyvinyl)-D-glucosamine. Phosphoenolpyruvate + UDP-N-acetyl-alpha-D-glucosamine <=> UDP-N-acetyl-3-(1-carboxyvinyl)-D-glucosamine + Orthophosphate (R00660, EC 2.5.1.7). Catalysed by UDP-N-acetylglucosamine 1-carboxyvinyltransferase: murA (D0Z67_10855), D0Z67_22820.
6) UDP-N-acetyl-3-(1-carboxyvinyl)-D-glucosamine <=> UDP-N-acetylmuramate. UDP-N-acetylmuramate + NAD+ <=> UDP-N-acetyl-3-(1-carboxyvinyl)-D-glucosamine + NADH + H+ (R03191, EC 1.3.1.98). Catalysed by UDP-N-acetylmuramate dehydrogenase: D0Z67_17115. Alternatively: UDP-N-acetylmuramate + NADP+ <=> UDP-N-acetyl-3-(1-carboxyvinyl)-D-glucosamine + NADPH + H+ (R03192, EC 1.3.1.98). Catalysed by UDP-N-acetylmuramate dehydrogenase: D0Z67_17115.

## NAD biosynthesis, aspartate => quinolinate => NAD (module M00115, complete in this genome)
1) L-Aspartate <=> Iminoaspartate. L-Aspartate + Oxygen <=> Iminoaspartate + Hydrogen peroxide (R00481, EC 1.4.3.16). Catalysed by L-aspartate oxidase: D0Z67_16215.
2) Iminoaspartate <=> Quinolinate. Quinolinate + 2 H2O + Orthophosphate <=> Iminoaspartate + Glycerone phosphate (R04292, EC 2.5.1.72). Catalysed by quinolinate synthase: nadA (D0Z67_07645).
3) Quinolinate <=> Nicotinate D-ribonucleotide. Nicotinate D-ribonucleotide + Diphosphate + CO2 <=> Quinolinate + 5-Phospho-alpha-D-ribose 1-diphosphate (R03348, EC 2.4.2.19). Catalysed by nicotinate-nucleotide pyrophosphorylase (carboxylating): D0Z67_16220.
4) Nicotinate D-ribonucleotide <=> Deamino-NAD+. ATP + Nicotinate D-ribonucleotide <=> Diphosphate + Deamino-NAD+ (R03005, EC 2.7.7.1, 2.7.7.18). Catalysed by nicotinate-nucleotide adenylyltransferase: D0Z67_09325; HTH-type transcriptional regulator, transcriptional repressor of NAD biosynthesis genes: D0Z67_24280.
5) Deamino-NAD+ <=> NAD+. ATP + Deamino-NAD+ + Ammonia <=> AMP + Diphosphate + NAD+ (R00189, EC 6.3.1.5). Catalysed by NAD+ synthase: D0Z67_03700. Alternatively: ATP + Deamino-NAD+ + L-Glutamine + H2O <=> AMP + Diphosphate + NAD+ + L-Glutamate (R00257, EC 6.3.5.1). Catalysed by NAD+ synthase (glutamine-hydrolysing): D0Z67_08030.

## Threonine biosynthesis, aspartate => homoserine => threonine (module M00018, complete in this genome)
1) L-Aspartate <=> 4-Phospho-L-aspartate. Reaction R00480 (D0Z67_15650), as in step 1 of module M00016.
2) 4-Phospho-L-aspartate <=> L-Aspartate 4-semialdehyde. Reaction R02291 (D0Z67_09610, D0Z67_15655), as in step 2 of module M00016.
3) L-Aspartate 4-semialdehyde <=> L-Homoserine. L-Homoserine + NAD+ <=> L-Aspartate 4-semialdehyde + NADH + H+ (R01773, EC 1.1.1.3). Catalysed by homoserine dehydrogenase: D0Z67_19935. Alternatively: L-Homoserine + NADP+ <=> L-Aspartate 4-semialdehyde + NADPH + H+ (R01775, EC 1.1.1.3). Catalysed by homoserine dehydrogenase: D0Z67_19935.
4) L-Homoserine <=> O-Phospho-L-homoserine. ATP + L-Homoserine <=> ADP + O-Phospho-L-homoserine (R01771, EC 2.7.1.39). Catalysed by homoserine kinase: D0Z67_19945.
5) O-Phospho-L-homoserine <=> L-Threonine. O-Phospho-L-homoserine + H2O <=> L-Threonine + Orthophosphate (R01466, EC 4.2.3.1). Catalysed by threonine synthase: D0Z67_12955, D0Z67_19940.

## Menaquinone biosynthesis, futalosine pathway (module M00930, complete in this genome)
1) Chorismate <=> 3-[(1-Carboxyvinyl)oxy]benzoate. Chorismate <=> 3-[(1-Carboxyvinyl)oxy]benzoate + H2O (R10666, EC 4.2.1.151). Catalysed by chorismate dehydratase: D0Z67_16740.
2) 3-[(1-Carboxyvinyl)oxy]benzoate <=> 6-Amino-6-deoxyfutalosine. S-Adenosyl-L-methionine + 3-[(1-Carboxyvinyl)oxy]benzoate + H2O <=> 6-Amino-6-deoxyfutalosine + L-Methionine + HCO3- (R10667, EC 2.5.1.120). Catalysed by aminodeoxyfutalosine synthase: mqnE (D0Z67_16710).
3) 6-Amino-6-deoxyfutalosine <=> Futalosine. 6-Amino-6-deoxyfutalosine + H2O <=> Futalosine + Ammonia (R10695, EC 3.5.4.40). Catalysed by aminodeoxyfutalosine deaminase: D0Z67_21315.
4) Futalosine <=> Dehypoxanthine futalosine. Futalosine + H2O <=> Dehypoxanthine futalosine + Hypoxanthine (R08587, EC 3.2.2.26). Catalysed by futalosine hydrolase: D0Z67_12785.
5) Dehypoxanthine futalosine <=> Cyclic dehypoxanthine futalosine. Dehypoxanthine futalosine + S-Adenosyl-L-methionine <=> Cyclic dehypoxanthine futalosine + 5'-Deoxyadenosine + L-Methionine (R08588, EC 1.21.98.1). Catalysed by cyclic dehypoxanthinyl futalosine synthase: mqnC (D0Z67_16755).
6) Cyclic dehypoxanthine futalosine <=> 1,4-Dihydroxy-6-naphthoate. Cyclic dehypoxanthine futalosine <=> 1,4-Dihydroxy-6-naphthoate + Glycerone (R08589, EC 4.1.99.29). Catalysed by 5,8-dihydroxy-2-naphthoate synthase: D0Z67_12790.

## Ornithine-ammonia cycle (module M00978, complete in this genome)
1) Ammonia <=> L-Glutamine. ATP + L-Glutamate + Ammonia <=> ADP + Orthophosphate + L-Glutamine (R00253, EC 6.3.1.2). Catalysed by glutamine synthetase: D0Z67_04980, glnA (D0Z67_07835), D0Z67_07900, D0Z67_08010.
2) L-Glutamine <=> Carbamoyl phosphate. 2 ATP + L-Glutamine + HCO3- + H2O <=> 2 ADP + Orthophosphate + L-Glutamate + Carbamoyl phosphate (R00575, EC 6.3.5.5). Catalysed by carbamoyl-phosphate synthase large subunit: D0Z67_04300; carbamoyl-phosphate synthase small subunit: D0Z67_04305.
3) Carbamoyl phosphate <=> L-Citrulline. Carbamoyl phosphate + L-Ornithine <=> Orthophosphate + L-Citrulline (R01398, EC 2.1.3.3). Catalysed by ornithine carbamoyltransferase: argF (D0Z67_22770).
4) L-Citrulline <=> N-(L-Arginino)succinate. ATP + L-Citrulline + L-Aspartate <=> AMP + Diphosphate + N-(L-Arginino)succinate (R01954, EC 6.3.4.5). Catalysed by argininosuccinate synthase: D0Z67_04750.
5) N-(L-Arginino)succinate <=> L-Arginine. N-(L-Arginino)succinate <=> Fumarate + L-Arginine (R01086, EC 4.3.2.1). Catalysed by argininosuccinate lyase: argH (D0Z67_04745), argH (D0Z67_27220).
6) L-Arginine <=> CO2 + Ammonia. L-Arginine + 2 H2O <=> L-Ornithine + CO2 + 2 Ammonia (R13308, EC 3.5.3.27). Catalysed by arginine dihydrolase: D0Z67_03200.

## Ornithine biosynthesis, glutamate => ornithine (module M00028, complete in this genome)
1) L-Glutamate <=> N-Acetyl-L-glutamate. Acetyl-CoA + L-Glutamate <=> CoA + N-Acetyl-L-glutamate (R00259, EC 2.3.1.1). Catalysed by amino-acid N-acetyltransferase: D0Z67_16240; glutamate N-acetyltransferase / amino-acid N-acetyltransferase: argJ (D0Z67_04795); N-acetylglutamate synthase: D0Z67_19075.
2) N-Acetyl-L-glutamate <=> N-Acetyl-L-glutamate 5-phosphate. ATP + N-Acetyl-L-glutamate <=> ADP + N-Acetyl-L-glutamate 5-phosphate (R02649, EC 2.7.2.8). Catalysed by acetylglutamate kinase: argB (D0Z67_04790).
3) N-Acetyl-L-glutamate 5-phosphate <=> N-Acetyl-L-glutamate 5-semialdehyde. N-Acetyl-L-glutamate 5-semialdehyde + Orthophosphate + NADP+ <=> N-Acetyl-L-glutamate 5-phosphate + NADPH + H+ (R03443, EC 1.2.1.38). Catalysed by N-acetyl-gamma-glutamyl-phosphate reductase: D0Z67_04800.
4) N-Acetyl-L-glutamate 5-semialdehyde <=> N-Acetylornithine. N-Acetylornithine + 2-Oxoglutarate <=> N-Acetyl-L-glutamate 5-semialdehyde + L-Glutamate (R02283, EC 2.6.1.11). Catalysed by acetylornithine/N-succinyldiaminopimelate aminotransferase: D0Z67_04785.
5) N-Acetylornithine <=> L-Ornithine. N-Acetylornithine + L-Glutamate <=> L-Ornithine + N-Acetyl-L-glutamate (R02282, EC 2.3.1.35). Catalysed by glutamate N-acetyltransferase / amino-acid N-acetyltransferase: argJ.

## Guanine ribonucleotide biosynthesis, IMP => GDP,GTP (module M00050, complete in this genome)
1) IMP <=> Xanthosine 5'-phosphate. IMP + NAD+ + H2O <=> Xanthosine 5'-phosphate + NADH + H+ (R01130, EC 1.1.1.205). Catalysed by IMP dehydrogenase: D0Z67_17550, D0Z67_17555.
2) Xanthosine 5'-phosphate <=> GMP. ATP + Xanthosine 5'-phosphate + Ammonia <=> AMP + Diphosphate + GMP (R01230, EC 6.3.5.2). Catalysed by GMP synthase (glutamine-hydrolysing): D0Z67_17615. Alternatively: ATP + Xanthosine 5'-phosphate + L-Glutamine + H2O <=> AMP + Diphosphate + GMP + L-Glutamate (R01231, EC 6.3.5.2). Catalysed by GMP synthase (glutamine-hydrolysing): D0Z67_17615.
3) GMP <=> GDP. ATP + GMP <=> ADP + GDP (R00332, EC 2.7.4.8). Catalysed by guanylate kinase: D0Z67_04280.
4) GDP <=> GTP. ATP + GDP <=> ADP + GTP (R00330, EC 2.7.4.6). Catalysed by nucleoside-diphosphate kinase: D0Z67_09480.

## Pyrimidine ribonucleotide biosynthesis, UMP => UDP/UTP,CDP/CTP (module M00052, complete in this genome)
1) UMP <=> UDP. ATP + UMP <=> ADP + UDP (R00158, EC 2.7.4.22). Catalysed by uridylate kinase: D0Z67_21195.
2) UDP <=> UTP. ATP + UDP <=> ADP + UTP (R00156, EC 2.7.4.6). Catalysed by nucleoside-diphosphate kinase: D0Z67_09480.
3) UTP <=> CTP. ATP + UTP + Ammonia <=> ADP + Orthophosphate + CTP (R00571, EC 6.3.4.2). Catalysed by CTP synthase: D0Z67_05760. Alternatively: ATP + UTP + L-Glutamine + H2O <=> ADP + Orthophosphate + CTP + L-Glutamate (R00573, EC 6.3.4.2). Catalysed by CTP synthase: D0Z67_05760.
4) CTP <=> CDP. ATP + CDP <=> ADP + CTP (R00570, EC 2.7.4.6). Catalysed by nucleoside-diphosphate kinase: D0Z67_09480.

## Ectoine biosynthesis, aspartate => ectoine (module M00033, complete in this genome)
1) L-Aspartate <=> 4-Phospho-L-aspartate. Reaction R00480 (D0Z67_15650), as in step 1 of module M00016.
2) 4-Phospho-L-aspartate <=> L-Aspartate 4-semialdehyde. Reaction R02291 (D0Z67_09610, D0Z67_15655), as in step 2 of module M00016.
3) L-Aspartate 4-semialdehyde <=> L-2,4-Diaminobutanoate. L-Glutamate + L-Aspartate 4-semialdehyde <=> 2-Oxoglutarate + L-2,4-Diaminobutanoate (R06977, EC 2.6.1.76). Catalysed by diaminobutyrate-2-oxoglutarate transaminase: ectB (D0Z67_06285), D0Z67_22020.
4) L-2,4-Diaminobutanoate <=> N(gamma)-Acetyldiaminobutyrate. L-2,4-Diaminobutanoate + Acetyl-CoA <=> N(gamma)-Acetyldiaminobutyrate + CoA (R06978, EC 2.3.1.178). Catalysed by L-2,4-diaminobutyric acid acetyltransferase: ectA (D0Z67_06280).
5) N(gamma)-Acetyldiaminobutyrate <=> Ectoine. N(gamma)-Acetyldiaminobutyrate <=> H2O + Ectoine (R06979, EC 4.2.1.108). Catalysed by L-ectoine synthase: D0Z67_06290.

## Pantothenate biosynthesis, valine/L-aspartate => pantothenate (module M00119, complete in this genome)
1) L-Valine <=> 3-Methyl-2-oxobutanoic acid. Reaction R01214 (D0Z67_04600, D0Z67_20730, D0Z67_21870), as in step 5 of module M00019.
2) 3-Methyl-2-oxobutanoic acid <=> 2-Dehydropantoate. 5,10-Methylenetetrahydrofolate + 3-Methyl-2-oxobutanoic acid + H2O <=> Tetrahydrofolate + 2-Dehydropantoate (R01226, EC 2.1.2.11). Catalysed by 3-methyl-2-oxobutanoate hydroxymethyltransferase: panB (D0Z67_08060).
3) 2-Dehydropantoate <=> (R)-Pantoate. (R)-Pantoate + NADP+ <=> 2-Dehydropantoate + NADPH + H+ (R02472, EC 1.1.1.169). Catalysed by 2-dehydropantoate 2-reductase: D0Z67_08410.
4) New starting compound: L-Aspartate <=> beta-Alanine. L-Aspartate <=> beta-Alanine + CO2 (R00489, EC 4.1.1.11, 4.1.1.15). Catalysed by aspartate 1-decarboxylase: D0Z67_26060, D0Z67_27270; glutamate decarboxylase: D0Z67_16070, D0Z67_28380.
5) (R)-Pantoate + beta-Alanine <=> Pantothenate. ATP + (R)-Pantoate + beta-Alanine <=> AMP + Diphosphate + Pantothenate (R02473, EC 6.3.2.1). Catalysed by pantoate--beta-alanine ligase: D0Z67_16210.

## Coenzyme A biosynthesis, pantothenate => CoA (module M00120, complete in this genome)
1) Pantothenate <=> D-4'-Phosphopantothenate. ATP + Pantothenate <=> ADP + D-4'-Phosphopantothenate (R03018, EC 2.7.1.33). Catalysed by type I pantothenate kinase: D0Z67_17400; type III pantothenate kinase: D0Z67_16225.
2) D-4'-Phosphopantothenate <=> (R)-4'-Phosphopantothenoyl-L-cysteine. CTP + D-4'-Phosphopantothenate + L-Cysteine <=> CMP + Diphosphate + (R)-4'-Phosphopantothenoyl-L-cysteine (R04231, EC 6.3.2.5). Catalysed by phosphopantothenoylcysteine decarboxylase / phosphopantothenate---cysteine ligase: coaBC (D0Z67_04270).
3) (R)-4'-Phosphopantothenoyl-L-cysteine <=> Pantetheine 4'-phosphate. (R)-4'-Phosphopantothenoyl-L-cysteine <=> Pantetheine 4'-phosphate + CO2 (R03269, EC 4.1.1.36). Catalysed by phosphopantothenoylcysteine decarboxylase / phosphopantothenate---cysteine ligase: coaBC.
4) Pantetheine 4'-phosphate <=> Dephospho-CoA. ATP + Pantetheine 4'-phosphate <=> Diphosphate + Dephospho-CoA (R03035, EC 2.7.7.3). Catalysed by pantetheine-phosphate adenylyltransferase: D0Z67_20970.
5) Dephospho-CoA <=> CoA. ATP + Dephospho-CoA <=> ADP + CoA (R00130, EC 2.7.1.24). Catalysed by dephospho-CoA kinase: D0Z67_06795.

## Biotin biosynthesis, pimeloyl-ACP/CoA => biotin (module M00123, complete in this genome)
1) Pimeloyl-[acyl-carrier protein] <=> 8-Amino-7-oxononanoate. Pimeloyl-[acyl-carrier protein] + L-Alanine <=> 8-Amino-7-oxononanoate + Acyl-carrier protein + CO2 (R10124, EC 2.3.1.47). Catalysed by 8-amino-7-oxononanoate synthase: D0Z67_03295.
2) New starting compound: Pimeloyl-CoA <=> 8-Amino-7-oxononanoate. Pimeloyl-CoA + L-Alanine <=> 8-Amino-7-oxononanoate + CoA + CO2 (R03210, EC 2.3.1.47). Catalysed by 8-amino-7-oxononanoate synthase: D0Z67_03295.
3) 8-Amino-7-oxononanoate <=> 7,8-Diaminononanoate. S-Adenosyl-L-methionine + 8-Amino-7-oxononanoate <=> S-Adenosyl-4-methylthio-2-oxobutanoate + 7,8-Diaminononanoate (R03231, EC 2.6.1.62). Catalysed by adenosylmethionine---8-amino-7-oxononanoate aminotransferase: D0Z67_03305.
4) 7,8-Diaminononanoate <=> Dethiobiotin. ATP + 7,8-Diaminononanoate + CO2 <=> ADP + Orthophosphate + Dethiobiotin (R03182, EC 6.3.3.3). Catalysed by dethiobiotin synthetase: bioD (D0Z67_03310).
5) Dethiobiotin <=> Biotin. Dethiobiotin + Sulfur donor + 2 S-Adenosyl-L-methionine + 2 e- + 2 H+ <=> Biotin + 2 L-Methionine + 2 5'-Deoxyadenosine (R01078, EC 2.8.1.6). Catalysed by biotin synthase: bioB (D0Z67_03300).

## GABA (gamma-Aminobutyrate) shunt (module M00027, complete in this genome)
1) L-Glutamate <=> 4-Aminobutanoate. L-Glutamate <=> 4-Aminobutanoate + CO2 (R00261, EC 4.1.1.15). Catalysed by glutamate decarboxylase: D0Z67_16070, D0Z67_28380.
2) 4-Aminobutanoate <=> Succinate semialdehyde. 4-Aminobutanoate + 2-Oxoglutarate <=> Succinate semialdehyde + L-Glutamate (R01648, EC 2.6.1.19). Catalysed by 4-aminobutyrate aminotransferase: D0Z67_23880; 4-aminobutyrate aminotransferase / (S)-3-amino-2-methylpropionate transaminase / 5-aminovalerate transaminase: gabT (D0Z67_21375).
3) Succinate semialdehyde <=> Succinate. Succinate semialdehyde + NAD+ + H2O <=> Succinate + NADH + H+ (R00713, EC 1.2.1.16). Catalysed by succinate-semialdehyde dehydrogenase / glutarate-semialdehyde dehydrogenase: D0Z67_02870, D0Z67_03130, D0Z67_17600, D0Z67_25340. Alternatively: Succinate semialdehyde + NADP+ + H2O <=> Succinate + NADPH + H+ (R00714, EC 1.2.1.16, 1.2.1.79). Catalysed by succinate-semialdehyde dehydrogenase / glutarate-semialdehyde dehydrogenase: D0Z67_02870, D0Z67_03130, D0Z67_17600, D0Z67_25340.

## Methionine degradation (module M00035, complete in this genome)
1) L-Methionine <=> S-Adenosyl-L-methionine. Orthophosphate + Diphosphate + S-Adenosyl-L-methionine <=> ATP + L-Methionine + H2O (R00177, EC 2.5.1.6). Catalysed by S-adenosylmethionine synthetase: D0Z67_01800, D0Z67_04265, D0Z67_23780.
2) S-Adenosyl-L-methionine <=> S-Adenosyl-L-homocysteine. S-Adenosyl-L-methionine + DNA cytosine <=> S-Adenosyl-L-homocysteine + 5-Methylcytosine in DNA (R04858, EC 2.1.1.37). Catalysed by DNA (cytosine-5)-methyltransferase 1: D0Z67_29480.
3) S-Adenosyl-L-homocysteine <=> L-Homocysteine. S-Adenosyl-L-homocysteine + H2O <=> Adenosine + L-Homocysteine (R00192, EC 3.13.2.1). Catalysed by adenosylhomocysteinase: D0Z67_01115, D0Z67_11190.
4) L-Serine + L-Homocysteine <=> L-Cystathionine. L-Serine + L-Homocysteine <=> L-Cystathionine + H2O (R01290, EC 4.2.1.22). Catalysed by cystathionine beta-synthase: D0Z67_11470.

## Adenine ribonucleotide biosynthesis, IMP => ADP,ATP (module M00049, complete in this genome)
1) IMP <=> N6-(1,2-Dicarboxyethyl)-AMP. GTP + IMP + L-Aspartate <=> GDP + Orthophosphate + N6-(1,2-Dicarboxyethyl)-AMP (R01135, EC 6.3.4.4). Catalysed by adenylosuccinate synthase: D0Z67_15535.
2) N6-(1,2-Dicarboxyethyl)-AMP <=> AMP. N6-(1,2-Dicarboxyethyl)-AMP <=> Fumarate + AMP (R01083, EC 4.3.2.2). Catalysed by adenylosuccinate lyase: D0Z67_03360.
3) AMP <=> ADP. ATP + AMP <=> 2 ADP (R00127, EC 2.7.4.3). Catalysed by adenylate kinase: D0Z67_17330.
4) ADP <=> ATP. ATP + NDP <=> ADP + Nucleoside triphosphate (R00331, EC 2.7.4.6). Catalysed by nucleoside-diphosphate kinase: D0Z67_09480.

## Assimilatory sulfate reduction, sulfate => H2S (module M00176, complete in this genome)
1) Sulfate <=> Adenylyl sulfate. ATP + Sulfate <=> Diphosphate + Adenylyl sulfate (R00529, EC 2.7.7.4). Catalysed by sulfate adenylyltransferase subunit 1: D0Z67_23285, D0Z67_23840; sulfate adenylyltransferase subunit 2: cysD (D0Z67_23290), cysD (D0Z67_23835).
2) Adenylyl sulfate <=> 3'-Phosphoadenylyl sulfate. ATP + Adenylyl sulfate <=> ADP + 3'-Phosphoadenylyl sulfate (R00509, EC 2.7.1.25). Catalysed by adenylylsulfate kinase: cysC (D0Z67_23295), cysC (D0Z67_23830).
3) 3'-Phosphoadenylyl sulfate <=> Sulfite. Thioredoxin + 3'-Phosphoadenylyl sulfate <=> Thioredoxin disulfide + Sulfite + Adenosine 3',5'-bisphosphate (R02021, EC 1.8.4.8). Catalysed by phosphoadenosine phosphosulfate reductase: D0Z67_23300.
4) Sulfite <=> Hydrogen sulfide. Hydrogen sulfide + 6 Oxidized ferredoxin + 3 H2O <=> Sulfite + 6 Reduced ferredoxin + 6 H+ (R00859, EC 1.8.7.1). Catalysed by sulfite reductase (ferredoxin): D0Z67_23310.

## UDP-Glc biosynthesis, Glc => UDP-Glc (module M00549, complete in this genome)
1) alpha-D-Glucose <=> alpha-D-Glucose 6-phosphate. Reaction R01786 (D0Z67_02270, D0Z67_07485, D0Z67_12990, D0Z67_23685), as in step 1 of module M00001. Alternatively: Reaction R02189 (D0Z67_18790), as in step 1 of module M00001.
2) alpha-D-Glucose 6-phosphate <=> D-Glucose 1-phosphate. D-Glucose 1-phosphate <=> alpha-D-Glucose 6-phosphate (R00959, EC 5.4.2.2). Catalysed by phosphoglucomutase: D0Z67_28590.
3) D-Glucose 1-phosphate <=> UDP-glucose. UTP + D-Glucose 1-phosphate <=> Diphosphate + UDP-glucose (R00289, EC 2.7.7.9). Catalysed by UTP--glucose-1-phosphate uridylyltransferase: galU (D0Z67_12025).

## Glycine cleavage system (module M00621, complete in this genome)
1) Glycine + Lipoylprotein <=> [Protein]-S8-aminomethyldihydrolipoyllysine + CO2 (R03425, EC 1.4.4.2). Catalysed by glycine cleavage system P protein (glycine dehydrogenase): gcvP (D0Z67_03770).
2) [Protein]-S8-aminomethyldihydrolipoyllysine + Tetrahydrofolate <=> Dihydrolipoylprotein + 5,10-Methylenetetrahydrofolate + Ammonia (R04125, EC 2.1.2.10). Catalysed by glycine cleavage system T protein (aminomethyltransferase): gcvT (D0Z67_20500).
3) Dihydrolipoylprotein <=> Lipoylprotein. Dihydrolipoylprotein + NAD+ <=> Lipoylprotein + NADH + H+ (R03815, EC 1.8.1.4). Catalysed by dihydrolipoyl dehydrogenase: lpdA.
4) From the substrate of step 2: Glycine + Tetrahydrofolate <=> Ammonia + 5,10-Methylenetetrahydrofolate. Glycine + Tetrahydrofolate + NAD+ <=> 5,10-Methylenetetrahydrofolate + Ammonia + CO2 + NADH + H+ (R01221, EC 1.4.1.27). Catalysed by glycine cleavage system P protein (glycine dehydrogenase): gcvP; dihydrolipoyl dehydrogenase: lpdA; glycine cleavage system T protein (aminomethyltransferase): gcvT; glycine cleavage system H protein: gcvH (D0Z67_20495).

## Galactose degradation, Leloir pathway, galactose => alpha-D-glucose-1P (module M00632, complete in this genome)
1) D-Galactose <=> alpha-D-Galactose (R10619, EC 5.1.3.3). Catalysed by aldose 1-epimerase: D0Z67_08575, D0Z67_15440.
2) alpha-D-Galactose <=> alpha-D-Galactose 1-phosphate. ATP + alpha-D-Galactose <=> ADP + alpha-D-Galactose 1-phosphate (R01092, EC 2.7.1.6). Catalysed by galactokinase: galK (D0Z67_11790).
3) alpha-D-Galactose 1-phosphate + UDP-glucose <=> UDP-alpha-D-galactose + D-Glucose 1-phosphate. UDP-glucose + alpha-D-Galactose 1-phosphate <=> D-Glucose 1-phosphate + UDP-alpha-D-galactose (R00955, EC 2.7.7.12). Catalysed by UDPglucose--hexose-1-phosphate uridylyltransferase: galT (D0Z67_11800).
4) UDP-alpha-D-galactose <=> UDP-glucose. UDP-glucose <=> UDP-alpha-D-galactose (R00291, EC 5.1.3.2). Catalysed by UDP-glucose 4-epimerase: galE (D0Z67_09370), galE (D0Z67_11795), D0Z67_16455, galE (D0Z67_24760).

## Leucine biosynthesis, 2-oxoisovalerate => 2-oxoisocaproate (module M00432, complete in this genome)
1) 3-Methyl-2-oxobutanoic acid + Acetyl-CoA <=> alpha-Isopropylmalate. alpha-Isopropylmalate + CoA <=> Acetyl-CoA + 3-Methyl-2-oxobutanoic acid + H2O (R01213, EC 2.3.3.13). Catalysed by 2-isopropylmalate synthase: leuA (D0Z67_09045), D0Z67_20735.
2) alpha-Isopropylmalate => (2R,3S)-3-Isopropylmalate. alpha-Isopropylmalate <=> 2-Isopropylmaleate + H2O (R03968, EC 4.2.1.33). Catalysed by 3-isopropylmalate/(R)-2-methylmalate dehydratase large subunit: leuC (D0Z67_20875); 3-isopropylmalate/(R)-2-methylmalate dehydratase small subunit: leuD (D0Z67_20880). Then: (2R,3S)-3-Isopropylmalate <=> 2-Isopropylmaleate + H2O (R04001, EC 4.2.1.33). Catalysed by 3-isopropylmalate/(R)-2-methylmalate dehydratase large subunit: leuC; 3-isopropylmalate/(R)-2-methylmalate dehydratase small subunit: leuD.
3) (2R,3S)-3-Isopropylmalate <=> 4-Methyl-2-oxopentanoate. (2R,3S)-3-Isopropylmalate + NAD+ <=> (2S)-2-Isopropyl-3-oxosuccinate + NADH + H+ (R04426, EC 1.1.1.85). Catalysed by 3-isopropylmalate dehydrogenase: D0Z67_20725. Then: 4-Methyl-2-oxopentanoate + CO2 <=> (2S)-2-Isopropyl-3-oxosuccinate (R01652). Non-enzymatic.

## Lipoic acid biosynthesis, plants and bacteria, octanoyl-ACP => dihydrolipoyl-E2/H (module M00881, complete in this genome)
1) Octanoyl-[acp] <=> [Lipoyl-carrier protein E2]-N6-octanoyl-L-lysine. Octanoyl-[acp] + Lipoyl-carrier protein E2 <=> [Lipoyl-carrier protein E2]-N6-octanoyl-L-lysine + Acyl-carrier protein (R12427, EC 2.3.1.181). Catalysed by lipoyl(octanoyl) transferase: lipB (D0Z67_07810).
